AGORA2 Escherichia coli P0298942 10: Tetrahydrobiopterin metabolism
Organism: Escherichia coli P0298942 10
3 reactions and 2 genes.

1. 6, 7-Dihydropteridine Reductase, EC 1.5.1.34
   6,7-dihydrobiopterin + H+ + NADH => NAD+ + 5,6,7,8-tetrahydrobiopterin  (cytosol)
   Genes: ECP029894210_RS04965

2. GTP Cyclohydrolase I, EC 3.5.4.16
   GTP + H2O => 7,8-dihydroneopterin 3-triphosphate(4-) + Formate + H+  (cytosol)
   Genes: 1116147.3.2710_1.peg

3. NADPH:6, 7-Dihydropteridine Oxidoreductase Ec:1.5.1.34
   6,7-dihydrobiopterin + H+ + NADPH => NADP+ + 5,6,7,8-tetrahydrobiopterin  (cytosol)
   Genes: ECP029894210_RS04965

Genes: ECP029894210_RS04965, 1116147.3.2710_1.peg